SRR9222121.asm1 (Gibbons-Lab/2021_microbiome_course_data): Lipid Metabolism
Organism: an organism or community that the file does not name
7 reactions and 5 genes.
The model file names no subsystems; reactions are grouped by the subsystem or pathway that their identifiers have in BiGG, VMH, KEGG or MetaCyc, so a group may be only a fragment of its pathway.

- ATP + (R)-Glycerate => 3-Phospho-D-glycerate + ADP + H+ in the cytosol. Glycerate kinase, encoded by k141_893_9.
- Sn-Glycero-3-phosphocholine + H2O => Choline + Glycerol 3-phosphate + H+ in the extracellular space. Glycerophosphodiester phosphodiesterase (Glycerophosphocholine), encoded by k141_113_23 or k141_422_21.
- Glycerophosphoglycerol + H2O => Glycerol 3-phosphate + Glycerol + H+ in the extracellular space. Glycerophosphodiester phosphodiesterase (Glycerophosphoethanolamine), encoded by k141_113_23 or k141_422_21.
- Glycerophosphoserine + H2O => Glycerol 3-phosphate + H+ + L-Serine in the extracellular space. Glycerophosphodiester phosphodiesterase (Glycerophosphoserine), encoded by k141_113_23 or k141_422_21.
- Glycerophosphoglycerol [extracellular space] + H2O [cytosol] => Glycerol 3-phosphate [cytosol] + Glycerol [cytosol] + H+ [cytosol]. Glycerophosphodiester phosphodiesterase (Glycerophosphoglycerol), encoded by k141_113_23 or k141_422_21.
- ATP + Glycerol => ADP + Glycerol 3-phosphate + H+ in the cytosol. Glycerol kinase (reversible), encoded by k141_822_43.
- H2O + NAD+ <=> AMP + NMN + 2 H+ in the cytosol. NAD diphosphatase, peroxisomal, encoded by k141_868_10.

Genes: k141_893_9, k141_822_43, k141_113_23, k141_422_21, k141_868_10